Pathway: Metabolic pathways - Neisseria wadsworthii (part 3 of 6)
KEGG pathway nwd01100
Organism: Neisseria wadsworthii (Prokaryotes > Bacteria > Betaproteobacteria > Neisseria)
Projected from a reference pathway through KEGG orthologs, so not all of it need apply to this organism.

## Coenzyme A biosynthesis, pantothenate => CoA (module M00120, complete in this genome)
(5) Dephospho-CoA <=> CoA. ATP + Dephospho-CoA <=> ADP + CoA (R00130, EC 2.7.1.24). Catalysed by dephospho-CoA kinase: H3L96_01945.

## Molybdenum cofactor biosynthesis, GTP => molybdenum cofactor (module M00880, complete in this genome)
(1) GTP <=> (8S)-3',8-Cyclo-7,8-dihydroguanosine 5'-triphosphate. GTP + S-Adenosyl-L-methionine + Reduced acceptor <=> (8S)-3',8-Cyclo-7,8-dihydroguanosine 5'-triphosphate + 5'-Deoxyadenosine + L-Methionine + Acceptor (R09394, EC 4.1.99.22). Catalysed by GTP 3',8-cyclase: moaA (H3L96_05080).
(2) (8S)-3',8-Cyclo-7,8-dihydroguanosine 5'-triphosphate <=> Precursor Z. (8S)-3',8-Cyclo-7,8-dihydroguanosine 5'-triphosphate + H2O <=> Precursor Z + Diphosphate (R11372, EC 4.6.1.17). Catalysed by cyclic pyranopterin monophosphate synthase: moaC (H3L96_00365).
(3) Precursor Z <=> Molybdopterin. Precursor Z + 2 Thiocarboxy-[sulfur-carrier protein] <=> Molybdopterin + 2 Sulfur-carrier protein (R09395, EC 2.8.1.12). Catalysed by molybdopterin synthase catalytic subunit: H3L96_08930.
(4) Molybdopterin <=> Adenylated molybdopterin. ATP + Molybdopterin <=> Diphosphate + Adenylated molybdopterin (R09726, EC 2.7.7.75). Catalysed by molybdopterin adenylyltransferase: mog (H3L96_00895).
(5) Adenylated molybdopterin <=> Molybdoenzyme molybdenum cofactor. Adenylated molybdopterin + Molybdate <=> Molybdoenzyme molybdenum cofactor + AMP + H2O (R09735, EC 2.10.1.1). Catalysed by molybdopterin molybdotransferase: H3L96_08940.

## Adenine ribonucleotide biosynthesis, IMP => ADP,ATP (module M00049, complete in this genome)
(1) IMP <=> N6-(1,2-Dicarboxyethyl)-AMP. GTP + IMP + L-Aspartate <=> GDP + Orthophosphate + N6-(1,2-Dicarboxyethyl)-AMP (R01135, EC 6.3.4.4). Catalysed by adenylosuccinate synthase: H3L96_07680.
(2) N6-(1,2-Dicarboxyethyl)-AMP <=> AMP. N6-(1,2-Dicarboxyethyl)-AMP <=> Fumarate + AMP (R01083, EC 4.3.2.2). Catalysed by adenylosuccinate lyase: purB.
(3) AMP <=> ADP. ATP + AMP <=> 2 ADP (R00127, EC 2.7.4.3). Catalysed by adenylate kinase: adk (H3L96_08645).
(4) ADP <=> ATP. ATP + NDP <=> ADP + Nucleoside triphosphate (R00331, EC 2.7.4.6). Catalysed by nucleoside-diphosphate kinase: ndk.

## Polyamine biosynthesis, arginine => agmatine => putrescine => spermidine (module M00133, complete in this genome)
(1) L-Arginine <=> Agmatine. L-Arginine <=> Agmatine + CO2 (R00566, EC 4.1.1.19). Catalysed by arginine decarboxylase: speA (H3L96_02035).
(2) Agmatine <=> Putrescine. Agmatine + H2O <=> Putrescine + Urea (R01157, EC 3.5.3.11). Catalysed by agmatinase: speB (H3L96_07235).
(3) New starting compound: S-Adenosyl-L-methionine <=> S-Adenosylmethioninamine. S-Adenosyl-L-methionine + H+ <=> S-Adenosylmethioninamine + CO2 (R00178, EC 4.1.1.50). Catalysed by S-adenosylmethionine decarboxylase: speD (H3L96_02130).
(4) S-Adenosylmethioninamine + Putrescine <=> Spermidine. S-Adenosylmethioninamine + Putrescine <=> 5'-Methylthioadenosine + Spermidine (R01920, EC 2.5.1.16). Catalysed by spermidine synthase: H3L96_02150, H3L96_06970.

## CMP-KDO biosynthesis, ribulose-5P => CMP-KDO (module M00063, complete in this genome)
(1) D-Ribulose 5-phosphate <=> D-Arabinose 5-phosphate. D-Arabinose 5-phosphate <=> D-Ribulose 5-phosphate (R01530, EC 5.3.1.13). Catalysed by arabinose-5-phosphate isomerase: H3L96_01040.
(2) D-Arabinose 5-phosphate <=> 3-Deoxy-D-manno-octulosonate 8-phosphate. 3-Deoxy-D-manno-octulosonate 8-phosphate + Orthophosphate <=> Phosphoenolpyruvate + D-Arabinose 5-phosphate + H2O (R03254, EC 2.5.1.55). Catalysed by 2-dehydro-3-deoxyphosphooctonate aldolase (KDO 8-P synthase): kdsA (H3L96_02815).
(3) 3-Deoxy-D-manno-octulosonate 8-phosphate <=> 3-Deoxy-D-manno-octulosonate. 3-Deoxy-D-manno-octulosonate 8-phosphate + H2O <=> 3-Deoxy-D-manno-octulosonate + Orthophosphate (R03350, EC 3.1.3.45). Catalysed by 3-deoxy-D-manno-octulosonate 8-phosphate phosphatase (KDO 8-P phosphatase): H3L96_01035.
(4) 3-Deoxy-D-manno-octulosonate <=> CMP-3-deoxy-D-manno-octulosonate. CTP + 3-Deoxy-D-manno-octulosonate <=> Diphosphate + CMP-3-deoxy-D-manno-octulosonate (R03351, EC 2.7.7.38). Catalysed by 3-deoxy-manno-octulosonate cytidylyltransferase (CMP-KDO synthetase): kdsB (H3L96_08650).

## C1-unit interconversion, prokaryotes (module M00140, complete in this genome)
(1) Tetrahydrofolate <=> 5,10-Methylenetetrahydrofolate. 5,10-Methylenetetrahydrofolate + Glycine + H2O <=> Tetrahydrofolate + L-Serine (R00945, EC 2.1.2.1). Catalysed by glycine hydroxymethyltransferase: H3L96_10095.
(2) 5,10-Methylenetetrahydrofolate <=> 5,10-Methenyltetrahydrofolate. 5,10-Methylenetetrahydrofolate + NADP+ <=> 5,10-Methenyltetrahydrofolate + NADPH (R01220, EC 1.5.1.5). Catalysed by methylenetetrahydrofolate dehydrogenase (NADP+) / methenyltetrahydrofolate cyclohydrolase: folD (H3L96_11520).
(3) 5,10-Methenyltetrahydrofolate <=> 10-Formyltetrahydrofolate. 5,10-Methenyltetrahydrofolate + H2O <=> 10-Formyltetrahydrofolate + H+ (R01655, EC 3.5.4.9). Catalysed by methylenetetrahydrofolate dehydrogenase (NADP+) / methenyltetrahydrofolate cyclohydrolase: folD.
(4) 10-Formyltetrahydrofolate <=> Tetrahydrofolate. Tetrahydrofolate + Formate + ATP <=> ADP + Orthophosphate + 10-Formyltetrahydrofolate (R00943, EC 6.3.4.3). Catalysed by formate--tetrahydrofolate ligase: H3L96_02910.

## Entner-Doudoroff pathway, glucose-6P => glyceraldehyde-3P + pyruvate (module M00008, complete in this genome)
(1) beta-D-Glucose 6-phosphate <=> D-Glucono-1,5-lactone 6-phosphate. Reaction R02736 (zwf), as in step 1 of module M00004.
(2) D-Glucono-1,5-lactone 6-phosphate <=> 6-Phospho-D-gluconate. Reaction R02035 (pgl), as in step 2 of module M00004.
(3) 6-Phospho-D-gluconate <=> 2-Dehydro-3-deoxy-6-phospho-D-gluconate. 6-Phospho-D-gluconate <=> 2-Dehydro-3-deoxy-6-phospho-D-gluconate + H2O (R02036, EC 4.2.1.12). Catalysed by phosphogluconate dehydratase: edd (H3L96_05815).
(4) 2-Dehydro-3-deoxy-6-phospho-D-gluconate <=> D-Glyceraldehyde 3-phosphate + Pyruvate (R05605, EC 4.1.2.14). Catalysed by 2-dehydro-3-deoxyphosphogluconate aldolase / (4S)-4-hydroxy-2-oxoglutarate aldolase: H3L96_05810.

## Glycine cleavage system (module M00621, complete in this genome)
(1) Glycine + Lipoylprotein <=> [Protein]-S8-aminomethyldihydrolipoyllysine + CO2 (R03425, EC 1.4.4.2). Catalysed by glycine cleavage system P protein (glycine dehydrogenase): gcvP (H3L96_02360).
(2) [Protein]-S8-aminomethyldihydrolipoyllysine + Tetrahydrofolate <=> Dihydrolipoylprotein + 5,10-Methylenetetrahydrofolate + Ammonia (R04125, EC 2.1.2.10). Catalysed by glycine cleavage system T protein (aminomethyltransferase): gcvT (H3L96_05710).
(3) Dihydrolipoylprotein <=> Lipoylprotein. Dihydrolipoylprotein + NAD+ <=> Lipoylprotein + NADH + H+ (R03815, EC 1.8.1.4). Catalysed by dihydrolipoyl dehydrogenase: H3L96_05790, lpdA.
(4) From the substrate of step 2: Glycine + Tetrahydrofolate <=> Ammonia + 5,10-Methylenetetrahydrofolate. Glycine + Tetrahydrofolate + NAD+ <=> 5,10-Methylenetetrahydrofolate + Ammonia + CO2 + NADH + H+ (R01221, EC 1.4.1.27). Catalysed by glycine cleavage system P protein (glycine dehydrogenase): gcvP; dihydrolipoyl dehydrogenase: H3L96_05790, lpdA; glycine cleavage system T protein (aminomethyltransferase): gcvT; glycine cleavage system H protein: gcvH (H3L96_05725).

## Leucine biosynthesis, 2-oxoisovalerate => 2-oxoisocaproate (module M00432, complete in this genome)
(1) 3-Methyl-2-oxobutanoic acid + Acetyl-CoA <=> alpha-Isopropylmalate. alpha-Isopropylmalate + CoA <=> Acetyl-CoA + 3-Methyl-2-oxobutanoic acid + H2O (R01213, EC 2.3.3.13). Catalysed by 2-isopropylmalate synthase: H3L96_00525.
(2) alpha-Isopropylmalate => (2R,3S)-3-Isopropylmalate. alpha-Isopropylmalate <=> 2-Isopropylmaleate + H2O (R03968, EC 4.2.1.33). Catalysed by 3-isopropylmalate/(R)-2-methylmalate dehydratase large subunit: leuC (H3L96_09930); 3-isopropylmalate/(R)-2-methylmalate dehydratase small subunit: leuD (H3L96_09940). Then: (2R,3S)-3-Isopropylmalate <=> 2-Isopropylmaleate + H2O (R04001, EC 4.2.1.33). Catalysed by 3-isopropylmalate/(R)-2-methylmalate dehydratase large subunit: leuC; 3-isopropylmalate/(R)-2-methylmalate dehydratase small subunit: leuD.
(3) (2R,3S)-3-Isopropylmalate <=> 4-Methyl-2-oxopentanoate. (2R,3S)-3-Isopropylmalate + NAD+ <=> (2S)-2-Isopropyl-3-oxosuccinate + NADH + H+ (R04426, EC 1.1.1.85). Catalysed by 3-isopropylmalate dehydrogenase: leuB (H3L96_09945). Then: 4-Methyl-2-oxopentanoate + CO2 <=> (2S)-2-Isopropyl-3-oxosuccinate (R01652). Non-enzymatic.

## Fatty acid biosynthesis, initiation (module M00082, complete in this genome)
(1) Acetyl-CoA <=> Malonyl-CoA. ATP + Acetyl-CoA + HCO3- <=> ADP + Orthophosphate + Malonyl-CoA (R00742, EC 6.4.1.2). Catalysed by acetyl-CoA carboxylase, biotin carboxylase subunit: accC (H3L96_00540); acetyl-CoA carboxylase carboxyl transferase subunit alpha: H3L96_06990; acetyl-CoA carboxylase carboxyl transferase subunit beta: H3L96_05860; acetyl-CoA carboxylase biotin carboxyl carrier protein: H3L96_00535.
(2) Malonyl-CoA <=> Malonyl-[acyl-carrier protein]. Malonyl-CoA + Acyl-carrier protein <=> CoA + Malonyl-[acyl-carrier protein] (R01626, EC 2.3.1.39). Catalysed by [acyl-carrier-protein] S-malonyltransferase: H3L96_04035, fabD (H3L96_07770).
(3) From the substrate of step 1: Acetyl-CoA <=> Acetyl-[acyl-carrier protein]. Reaction R01624. No gene is listed for this step.
(4) Acetyl-[acyl-carrier protein] + Malonyl-[acyl-carrier protein] <=> Acetoacetyl-[acp]. Reaction R04355 (fabB, H3L96_11060, H3L96_11095, fabF, H3L96_11220), as in step 1 of module M00083.
  Alternative to steps 3-4: Acetyl-CoA + Malonyl-[acyl-carrier protein] <=> Acetoacetyl-[acp]. Acetyl-CoA + Malonyl-[acyl-carrier protein] <=> Acetoacetyl-[acp] + CoA + CO2 (R10707, EC 2.3.1.180). Catalysed by 3-oxoacyl-[acyl-carrier-protein] synthase III: H3L96_07760, H3L96_11130.

## dTDP-L-Rha biosynthesis, Glc-1P => dTDP-L-Rha (module M00793, complete in this genome)
(1) D-Glucose 1-phosphate <=> dTDP-glucose. dTTP + D-Glucose 1-phosphate <=> Diphosphate + dTDP-glucose (R02328, EC 2.7.7.24). Catalysed by glucose-1-phosphate thymidylyltransferase: rfbA (H3L96_07105).
(2) dTDP-glucose <=> dTDP-4-oxo-6-deoxy-D-glucose. dTDP-glucose <=> dTDP-4-oxo-6-deoxy-D-glucose + H2O (R06513, EC 4.2.1.46). Catalysed by dTDP-glucose 4,6-dehydratase: rfbB (H3L96_07110).
(3) dTDP-4-oxo-6-deoxy-D-glucose <=> dTDP-4-dehydro-beta-L-rhamnose (R06514, EC 5.1.3.13). Catalysed by dTDP-4-dehydrorhamnose 3,5-epimerase: rfbC (H3L96_07100).
(4) dTDP-4-dehydro-beta-L-rhamnose <=> dTDP-L-rhamnose. dTDP-L-rhamnose + NADP+ <=> dTDP-4-dehydro-beta-L-rhamnose + NADPH + H+ (R02777, EC 1.1.1.133). Catalysed by dTDP-4-dehydrorhamnose reductase: rfbD (H3L96_09320).

## Lipoic acid biosynthesis, plants and bacteria, octanoyl-ACP => dihydrolipoyl-E2/H (module M00881, complete in this genome)
(1) Octanoyl-[acp] <=> [Lipoyl-carrier protein E2]-N6-octanoyl-L-lysine. Octanoyl-[acp] + Lipoyl-carrier protein E2 <=> [Lipoyl-carrier protein E2]-N6-octanoyl-L-lysine + Acyl-carrier protein (R12427, EC 2.3.1.181). Catalysed by lipoyl(octanoyl) transferase: lipB (H3L96_10115).
(2) [Lipoyl-carrier protein E2]-N6-octanoyl-L-lysine <=> Enzyme N6-(dihydrolipoyl)lysine. [Lipoyl-carrier protein E2]-N6-octanoyl-L-lysine + [Fe-S] cluster scaffold protein carrying a [4Fe-4S]2+ cluster + 2 S-Adenosyl-L-methionine + 2 Reduced [2Fe-2S] ferredoxin + 8 H+ <=> Enzyme N6-(dihydrolipoyl)lysine + [Fe-S] cluster scaffold protein + 2 Hydrogen sulfide + 4 Fe2+ + 2 L-Methionine + 2 5'-Deoxyadenosine + 2 Oxidized [2Fe-2S] ferredoxin (R12423, EC 2.8.1.8). Catalysed by lipoyl synthase: lipA (H3L96_10120).
(3) From the substrate of step 1: Octanoyl-[acp] <=> [Glycine cleavage system H]-N6-octanoyl-L-lysine. Octanoyl-[acp] + Glycine cleavage system H <=> [Glycine cleavage system H]-N6-octanoyl-L-lysine + Acyl-carrier protein (R12428, EC 2.3.1.181). Catalysed by lipoyl(octanoyl) transferase: lipB.
(4) [Glycine cleavage system H]-N6-octanoyl-L-lysine <=> Dihydrolipoylprotein. [Glycine cleavage system H]-N6-octanoyl-L-lysine + [Fe-S] cluster scaffold protein carrying a [4Fe-4S]2+ cluster + 2 S-Adenosyl-L-methionine + 2 Reduced [2Fe-2S] ferredoxin + 8 H+ <=> Dihydrolipoylprotein + [Fe-S] cluster scaffold protein + 2 Hydrogen sulfide + 4 Fe2+ + 2 L-Methionine + 2 5'-Deoxyadenosine + 2 Oxidized [2Fe-2S] ferredoxin (R12424, EC 2.8.1.8). Catalysed by lipoyl synthase: lipA.

## Thiamine salvage pathway, HMP/HET => TMP (module M00899, complete in this genome)
(1) 5-(2-Hydroxyethyl)-4-methylthiazole <=> 4-Methyl-5-(2-phosphooxyethyl)thiazole. ATP + 5-(2-Hydroxyethyl)-4-methylthiazole <=> ADP + 4-Methyl-5-(2-phosphooxyethyl)thiazole (R04448, EC 2.7.1.50). Catalysed by hydroxyethylthiazole kinase: thiM (H3L96_02655).
(2) New starting compound: 4-Amino-5-hydroxymethyl-2-methylpyrimidine <=> 4-Amino-2-methyl-5-(phosphooxymethyl)pyrimidine. ATP + 4-Amino-5-hydroxymethyl-2-methylpyrimidine <=> ADP + 4-Amino-2-methyl-5-(phosphooxymethyl)pyrimidine (R03471, EC 2.7.1.49). Catalysed by hydroxymethylpyrimidine/phosphomethylpyrimidine kinase: thiD (H3L96_09920).
(3) 4-Amino-2-methyl-5-(phosphooxymethyl)pyrimidine <=> 4-Amino-5-hydroxymethyl-2-methylpyrimidine diphosphate. ATP + 4-Amino-2-methyl-5-(phosphooxymethyl)pyrimidine <=> ADP + 4-Amino-5-hydroxymethyl-2-methylpyrimidine diphosphate (R04509, EC 2.7.4.7). Catalysed by hydroxymethylpyrimidine/phosphomethylpyrimidine kinase: thiD.
(4) 4-Amino-5-hydroxymethyl-2-methylpyrimidine diphosphate + 4-Methyl-5-(2-phosphooxyethyl)thiazole <=> Thiamin monophosphate. 4-Amino-5-hydroxymethyl-2-methylpyrimidine diphosphate + 4-Methyl-5-(2-phosphooxyethyl)thiazole <=> Diphosphate + Thiamin monophosphate (R03223, EC 2.5.1.3). Catalysed by thiamine-phosphate pyrophosphorylase: thiE (H3L96_03510).

## UDP-GalNAcA biosynthesis, UDP-GlcNAc => UDP-GalNAcA (module M01036, complete in this genome)
(1) UDP-N-acetyl-alpha-D-glucosamine <=> UDP-N-acetyl-2-amino-2-deoxy-D-glucuronate. UDP-N-acetyl-alpha-D-glucosamine + 2 NAD+ + H2O <=> UDP-N-acetyl-2-amino-2-deoxy-D-glucuronate + 2 NADH + 2 H+ (R00421, EC 1.1.1.136). Catalysed by UDP-N-acetyl-D-glucosamine/UDP-N-acetyl-D-galactosamine dehydrogenase: tviB (H3L96_07095).
(2) UDP-N-acetyl-2-amino-2-deoxy-D-glucuronate <=> UDP-N-acetyl-D-galactosaminuronic acid (R08706, EC 5.1.3.45). Catalysed by UDP-N-acetylglucosamine/UDP-N-acetyl-alpha-D-glucosaminouronate 4-epimerase: tviC (H3L96_07090).
(3) From the substrate of step 1: UDP-N-acetyl-alpha-D-glucosamine <=> UDP-N-acetyl-D-galactosamine (R00418, EC 5.1.3.7). Catalysed by UDP-N-acetylglucosamine/UDP-N-acetyl-alpha-D-glucosaminouronate 4-epimerase: tviC.
(4) UDP-N-acetyl-D-galactosamine <=> UDP-N-acetyl-D-galactosaminuronic acid. UDP-N-acetyl-D-galactosamine + 2 NAD+ + H2O <=> UDP-N-acetyl-D-galactosaminuronic acid + 2 NADH + 2 H+ (R06894, EC 1.1.1.-). Catalysed by UDP-N-acetyl-D-glucosamine/UDP-N-acetyl-D-galactosamine dehydrogenase: tviB.

## UDP-MurNAc biosynthesis, anhMurNAc => UDP-MurNAc (module M00996, complete in this genome)
(1) 1,6-Anhydro-N-acetyl-beta-muramate <=> N-Acetylmuramic acid 6-phosphate. ATP + 1,6-Anhydro-N-acetyl-beta-muramate + H2O <=> ADP + N-Acetylmuramic acid 6-phosphate (R12755, EC 2.7.1.170). Catalysed by anhydro-N-acetylmuramic acid kinase: H3L96_06625.
(2) N-Acetylmuramic acid 6-phosphate <=> N-Acetylmuramate. N-Acetylmuramic acid 6-phosphate + H2O <=> N-Acetylmuramate + Orthophosphate (R11785, EC 3.1.3.105). Catalysed by N-acetyl-D-muramate 6-phosphate phosphatase: H3L96_08970.
(3) N-Acetylmuramate <=> N-Acetylmuramic acid alpha-1-phosphate. N-Acetylmuramate + ATP <=> N-Acetylmuramic acid alpha-1-phosphate + ADP (R11024, EC 2.7.1.221). Catalysed by N-acetylmuramate 1-kinase: H3L96_03725.
(4) N-Acetylmuramic acid alpha-1-phosphate <=> UDP-N-acetylmuramate. N-Acetylmuramic acid alpha-1-phosphate + UTP <=> UDP-N-acetylmuramate + Diphosphate (R11025, EC 2.7.7.99). Catalysed by N-acetyl-alpha-D-muramate 1-phosphate uridylyltransferase: H3L96_03535.

## Phenylalanine biosynthesis, chorismate => phenylpyruvate => phenylalanine (module M00024, complete in this genome)
(1) Chorismate <=> Prephenate (R01715, EC 5.4.99.5). Catalysed by chorismate mutase / prephenate dehydratase: pheA (H3L96_08795).
(2) Prephenate <=> Phenylpyruvate. Prephenate <=> Phenylpyruvate + H2O + CO2 (R01373, EC 4.2.1.51). Catalysed by chorismate mutase / prephenate dehydratase: pheA.
(3) Phenylpyruvate <=> L-Phenylalanine. L-Phenylalanine + 2-Oxoglutarate <=> Phenylpyruvate + L-Glutamate (R00694, EC 2.6.1.1, 2.6.1.57, 2.6.1.9). Catalysed by aspartate aminotransferase: H3L96_10395; histidinol-phosphate aminotransferase: H3L96_06095; aromatic-amino-acid transaminase: H3L96_11350.

## Tyrosine biosynthesis, chorismate => HPP => tyrosine (module M00025, complete in this genome)
(1) Chorismate <=> Prephenate. Reaction R01715 (pheA), as in step 1 of module M00024.
(2) Prephenate <=> 3-(4-Hydroxyphenyl)pyruvate. Prephenate + NAD+ <=> 3-(4-Hydroxyphenyl)pyruvate + CO2 + NADH + H+ (R01728, EC 1.3.1.12). Catalysed by prephenate dehydrogenase: H3L96_01570.
(3) 3-(4-Hydroxyphenyl)pyruvate <=> L-Tyrosine. L-Tyrosine + 2-Oxoglutarate <=> 3-(4-Hydroxyphenyl)pyruvate + L-Glutamate (R00734, EC 2.6.1.1, 2.6.1.57, 2.6.1.9). Catalysed by aspartate aminotransferase: H3L96_10395; histidinol-phosphate aminotransferase: H3L96_06095; aromatic-amino-acid transaminase: H3L96_11350.

## Proline biosynthesis, glutamate => proline (module M00015, complete in this genome)
(1) L-Glutamate <=> L-Glutamyl 5-phosphate. ATP + L-Glutamate <=> ADP + L-Glutamyl 5-phosphate (R00239, EC 2.7.2.11). Catalysed by glutamate 5-kinase: H3L96_04975.
(2) L-Glutamyl 5-phosphate <=> L-Glutamate 5-semialdehyde. L-Glutamate 5-semialdehyde + Orthophosphate + NADP+ <=> L-Glutamyl 5-phosphate + NADPH + H+ (R03313, EC 1.2.1.41). Catalysed by glutamate-5-semialdehyde dehydrogenase: H3L96_06425.
(3) L-Glutamate 5-semialdehyde <=> (S)-1-Pyrroline-5-carboxylate. L-Glutamate 5-semialdehyde <=> (S)-1-Pyrroline-5-carboxylate + H2O (R03314). Non-enzymatic.
(4) (S)-1-Pyrroline-5-carboxylate <=> L-Proline. L-Proline + NADP+ <=> (S)-1-Pyrroline-5-carboxylate + NADPH + H+ (R01251, EC 1.5.1.2). Catalysed by pyrroline-5-carboxylate reductase: H3L96_02960.

## UDP-Glc biosynthesis, Glc => UDP-Glc (module M00549, complete in this genome)
(1) alpha-D-Glucose <=> alpha-D-Glucose 6-phosphate. ATP + alpha-D-Glucose <=> ADP + alpha-D-Glucose 6-phosphate (R01786, EC 2.7.1.2). Catalysed by glucokinase: H3L96_05830.
(2) alpha-D-Glucose 6-phosphate <=> D-Glucose 1-phosphate. D-Glucose 1-phosphate <=> alpha-D-Glucose 6-phosphate (R00959, EC 5.4.2.2). Catalysed by phosphomannomutase / phosphoglucomutase: H3L96_00175.
(3) D-Glucose 1-phosphate <=> UDP-glucose. UTP + D-Glucose 1-phosphate <=> Diphosphate + UDP-glucose (R00289, EC 2.7.7.9). Catalysed by UTP--glucose-1-phosphate uridylyltransferase: galU (H3L96_05910).

## Betaine biosynthesis, choline => betaine (module M00555, complete in this genome)
(1) Choline <=> Betaine aldehyde. Choline + Acceptor <=> Betaine aldehyde + Reduced acceptor (R01025, EC 1.1.99.1). Catalysed by choline dehydrogenase: betA (H3L96_05245).
(2) Betaine aldehyde <=> Betaine. Betaine aldehyde + NAD+ + H2O <=> Betaine + NADH + 2 H+ (R02565, EC 1.2.1.8). Catalysed by betaine-aldehyde dehydrogenase: betB (H3L96_05180). Alternatively: Betaine aldehyde + NADP+ + H2O <=> Betaine + NADPH + 2 H+ (R02566, EC 1.2.1.8). Catalysed by betaine-aldehyde dehydrogenase: betB.

## Phosphatidylethanolamine (PE) biosynthesis, PA => PS => PE (module M00093, complete in this genome)
(1) Phosphatidate <=> CDP-diacylglycerol. CTP + Phosphatidate <=> Diphosphate + CDP-diacylglycerol (R01799, EC 2.7.7.41). Catalysed by phosphatidate cytidylyltransferase: H3L96_01365.
(2) CDP-diacylglycerol <=> Phosphatidylserine. CDP-diacylglycerol + L-Serine <=> CMP + Phosphatidylserine (R01800, EC 2.7.8.8). Catalysed by CDP-diacylglycerol---serine O-phosphatidyltransferase: pssA (H3L96_00465).
(3) Phosphatidylserine <=> Phosphatidylethanolamine. Phosphatidylserine <=> Phosphatidylethanolamine + CO2 (R02055, EC 4.1.1.65). Catalysed by phosphatidylserine decarboxylase: H3L96_00195.

## Arginine biosynthesis, ornithine => arginine (module M00844, complete in this genome)
(1) Carbamoyl phosphate + L-Ornithine <=> L-Citrulline. Carbamoyl phosphate + L-Ornithine <=> Orthophosphate + L-Citrulline (R01398, EC 2.1.3.3). Catalysed by ornithine carbamoyltransferase: H3L96_00740.
(2) L-Citrulline + L-Aspartate <=> N-(L-Arginino)succinate. ATP + L-Citrulline + L-Aspartate <=> AMP + Diphosphate + N-(L-Arginino)succinate (R01954, EC 6.3.4.5). Catalysed by argininosuccinate synthase: argG (H3L96_00960).
(3) N-(L-Arginino)succinate <=> L-Arginine + Fumarate. N-(L-Arginino)succinate <=> Fumarate + L-Arginine (R01086, EC 4.3.2.1). Catalysed by argininosuccinate lyase: argH (H3L96_10780).

## Cysteine biosynthesis, serine => cysteine (module M00021, complete in this genome)
(1) L-Serine <=> O-Acetyl-L-serine. L-Serine + Acetyl-CoA <=> O-Acetyl-L-serine + CoA (R00586, EC 2.3.1.30). Catalysed by serine O-acetyltransferase: H3L96_08115, cysE (H3L96_09255).
(2) O-Acetyl-L-serine + Hydrogen sulfide <=> L-Cysteine. O-Acetyl-L-serine + Hydrogen sulfide <=> L-Cysteine + Acetate (R00897, EC 2.5.1.47). Catalysed by cysteine synthase: cysK (H3L96_07270).

## Glutathione biosynthesis, glutamate => glutathione (module M00118, complete in this genome)
(1) L-Glutamate <=> gamma-L-Glutamyl-L-cysteine. ATP + L-Glutamate + L-Cysteine <=> ADP + Orthophosphate + gamma-L-Glutamyl-L-cysteine (R00894, EC 6.3.2.2). Catalysed by glutamate---cysteine ligase: gshA (H3L96_09925).
(2) gamma-L-Glutamyl-L-cysteine <=> Glutathione. ATP + gamma-L-Glutamyl-L-cysteine + Glycine <=> ADP + Orthophosphate + Glutathione (R00497, EC 6.3.2.3). Catalysed by glutathione synthase: gshB (H3L96_11695).

## Benzene degradation, benzene => catechol (module M00548, complete in this genome)
(1) Benzene <=> Phenol. Benzene + Oxygen + NADH + H+ <=> Phenol + NAD+ + H2O (R10042, EC 1.14.13.244). Catalysed by phenol/toluene 2-monooxygenase (NADH) P3/A3: H3L96_04795; phenol/toluene 2-monooxygenase (NADH) P1/A1: H3L96_04805; phenol/toluene 2-monooxygenase (NADH) P2/A2: H3L96_04800; phenol/toluene 2-monooxygenase (NADH) P4/A4: H3L96_04790; phenol/toluene 2-monooxygenase (NADH) P5/A5: H3L96_04785; phenol/toluene 2-monooxygenase (NADH) P0/A0: H3L96_04810.
(2) Phenol <=> Catechol. Phenol + Oxygen + NADH + H+ <=> Catechol + NAD+ + H2O (R10043, EC 1.14.13.244). Catalysed by phenol/toluene 2-monooxygenase (NADH) P3/A3: H3L96_04795; phenol/toluene 2-monooxygenase (NADH) P1/A1: H3L96_04805; phenol/toluene 2-monooxygenase (NADH) P2/A2: H3L96_04800; phenol/toluene 2-monooxygenase (NADH) P4/A4: H3L96_04790; phenol/toluene 2-monooxygenase (NADH) P5/A5: H3L96_04785; phenol/toluene 2-monooxygenase (NADH) P0/A0: H3L96_04810.

## Phosphate acetyltransferase-acetate kinase pathway, acetyl-CoA => acetate (module M00579, complete in this genome)
(1) Acetyl-CoA <=> Acetyl phosphate. Acetyl-CoA + Orthophosphate <=> CoA + Acetyl phosphate (R00230, EC 2.3.1.8). Catalysed by phosphate acetyltransferase: pta (H3L96_08525).
(2) Acetyl phosphate <=> Acetate. ATP + Acetate <=> ADP + Acetyl phosphate (R00315, EC 2.7.2.1). Catalysed by acetate kinase: H3L96_10585, H3L96_11430.

## Proline degradation, proline => glutamate (module M00970, complete in this genome)
(1) L-Proline <=> (S)-1-Pyrroline-5-carboxylate. L-Proline + Quinone <=> (S)-1-Pyrroline-5-carboxylate + Hydroquinone (R01253, EC 1.5.5.2). Catalysed by RHH-type transcriptional regulator, proline utilization regulon repressor / proline dehydrogenase / delta 1-pyrroline-5-carboxylate dehydrogenase: putA (H3L96_10605).
(2) (S)-1-Pyrroline-5-carboxylate <=> L-Glutamate 5-semialdehyde. L-Glutamate 5-semialdehyde <=> (S)-1-Pyrroline-5-carboxylate + H2O (R03314). Non-enzymatic.
(3) L-Glutamate 5-semialdehyde <=> L-Glutamate. L-Glutamate 5-semialdehyde + NADP+ + H2O <=> L-Glutamate + NADPH + H+ (R13148, EC 1.2.1.88). Catalysed by RHH-type transcriptional regulator, proline utilization regulon repressor / proline dehydrogenase / delta 1-pyrroline-5-carboxylate dehydrogenase: putA.

## Reductive pentose phosphate cycle (Calvin cycle) (module M00165, partly present)
(1) CO2 + D-Ribulose 1,5-bisphosphate <=> 3-Phospho-D-glycerate. Reaction R00024. No gene is listed for this step.
(2) 3-Phospho-D-glycerate <=> 3-Phospho-D-glyceroyl phosphate. Reaction R01512 (H3L96_02550), as in step 3 of module M00002.
(3) 3-Phospho-D-glyceroyl phosphate <=> D-Glyceraldehyde 3-phosphate. Reaction R01061 (gap), as in step 2 of module M00002.
(4) D-Glyceraldehyde 3-phosphate <=> Glycerone phosphate. Reaction R01015 (H3L96_00670), as in step 1 of module M00002.
(5) D-Glyceraldehyde 3-phosphate + Glycerone phosphate <=> D-Fructose 1,6-bisphosphate. D-Fructose 1,6-bisphosphate <=> Glycerone phosphate + D-Glyceraldehyde 3-phosphate (R01068, EC 4.1.2.13). Catalysed by fructose-bisphosphate aldolase, class II: H3L96_02085.
(6) D-Fructose 1,6-bisphosphate <=> D-Fructose 6-phosphate. D-Fructose 1,6-bisphosphate + H2O <=> D-Fructose 6-phosphate + Orthophosphate (R00762, EC 3.1.3.11). Catalysed by fructose-1,6-bisphosphatase I: H3L96_09075.
(7) D-Fructose 6-phosphate + D-Glyceraldehyde 3-phosphate <=> D-Erythrose 4-phosphate + D-Xylulose 5-phosphate. Reaction R01067 (tkt), as in step 8 of module M00004.
(8) D-Erythrose 4-phosphate + Glycerone phosphate <=> Sedoheptulose 1,7-bisphosphate. Sedoheptulose 1,7-bisphosphate <=> Glycerone phosphate + D-Erythrose 4-phosphate (R01829, EC 4.1.2.13). Catalysed by fructose-bisphosphate aldolase, class II: H3L96_02085.
(9) From the product of step 7: D-Erythrose 4-phosphate + D-Fructose 6-phosphate <=> Sedoheptulose 7-phosphate + D-Glyceraldehyde 3-phosphate. Reaction R08575 (tal), as in step 7 of module M00004.
(10) From the product of step 8: Sedoheptulose 1,7-bisphosphate <=> Sedoheptulose 7-phosphate. Reaction R01845. No gene is listed for this step.
(11) Sedoheptulose 7-phosphate + D-Glyceraldehyde 3-phosphate <=> D-Ribose 5-phosphate + D-Xylulose 5-phosphate. Reaction R01641 (tkt), as in step 6 of module M00004.
(12) D-Ribose 5-phosphate <=> D-Ribulose 5-phosphate. Reaction R01056 (rpiA), as in step 5 of module M00004.
(13) From the product of step 11: D-Xylulose 5-phosphate <=> D-Ribulose 5-phosphate. Reaction R01529 (rpe), as in step 4 of module M00004.
(14) D-Ribulose 5-phosphate <=> D-Ribulose 1,5-bisphosphate. Reaction R01523. No gene is listed for this step.

## KDO2-lipid A biosynthesis, Raetz pathway, LpxL-LpxM type (module M00060, partly present)
(1) UDP-N-acetyl-alpha-D-glucosamine <=> UDP-3-O-(3-hydroxytetradecanoyl)-N-acetylglucosamine. (3R)-3-Hydroxytetradecanoyl-[acyl-carrier protein] + UDP-N-acetyl-alpha-D-glucosamine <=> Acyl-carrier protein + UDP-3-O-(3-hydroxytetradecanoyl)-N-acetylglucosamine (R04567, EC 2.3.1.129). Catalysed by UDP-N-acetylglucosamine acyltransferase: lpxA (H3L96_01400).
(2) UDP-3-O-(3-hydroxytetradecanoyl)-N-acetylglucosamine <=> UDP-3-O-(3-hydroxytetradecanoyl)-D-glucosamine. UDP-3-O-(3-hydroxytetradecanoyl)-N-acetylglucosamine + H2O <=> UDP-3-O-(3-hydroxytetradecanoyl)-D-glucosamine + Acetate (R04587, EC 3.5.1.108). Catalysed by UDP-3-O-[3-hydroxymyristoyl] N-acetylglucosamine deacetylase: H3L96_03050.
(3) UDP-3-O-(3-hydroxytetradecanoyl)-D-glucosamine <=> UDP-2,3-bis(3-hydroxytetradecanoyl)glucosamine. UDP-3-O-(3-hydroxytetradecanoyl)-D-glucosamine + (3R)-3-Hydroxytetradecanoyl-[acyl-carrier protein] <=> UDP-2,3-bis(3-hydroxytetradecanoyl)glucosamine + Acyl-carrier protein (R04550, EC 2.3.1.191). Catalysed by UDP-3-O-[3-hydroxymyristoyl] glucosamine N-acyltransferase: lpxD (H3L96_01390).
(4) UDP-2,3-bis(3-hydroxytetradecanoyl)glucosamine <=> Lipid X. UDP-2,3-bis(3-hydroxytetradecanoyl)glucosamine + H2O <=> UMP + Lipid X (R04549, EC 3.6.1.54). Catalysed by UDP-2,3-diacylglucosamine hydrolase: H3L96_02370.
(5) UDP-2,3-bis(3-hydroxytetradecanoyl)glucosamine + Lipid X <=> Lipid A disaccharide. UDP-2,3-bis(3-hydroxytetradecanoyl)glucosamine + Lipid X <=> UDP + Lipid A disaccharide (R04606, EC 2.4.1.182). Catalysed by lipid-A-disaccharide synthase: lpxB (H3L96_01410).
(6) Lipid A disaccharide <=> 2,3,2'3'-Tetrakis(3-hydroxytetradecanoyl)-D-glucosaminyl-1,6-beta-D-glucosamine 1,4'-bisphosphate. ATP + Lipid A disaccharide <=> ADP + 2,3,2'3'-Tetrakis(3-hydroxytetradecanoyl)-D-glucosaminyl-1,6-beta-D-glucosamine 1,4'-bisphosphate (R04657, EC 2.7.1.130). Catalysed by tetraacyldisaccharide 4'-kinase: H3L96_08665.
(7) 2,3,2'3'-Tetrakis(3-hydroxytetradecanoyl)-D-glucosaminyl-1,6-beta-D-glucosamine 1,4'-bisphosphate <=> 3-Deoxy-D-manno-octulosonyl-lipid IV(A). 2,3,2'3'-Tetrakis(3-hydroxytetradecanoyl)-D-glucosaminyl-1,6-beta-D-glucosamine 1,4'-bisphosphate + CMP-3-deoxy-D-manno-octulosonate <=> 3-Deoxy-D-manno-octulosonyl-lipid IV(A) + CMP (R04658, EC 2.4.99.12). Catalysed by 3-deoxy-D-manno-octulosonic-acid transferase: waaA (H3L96_05070).
(8) 3-Deoxy-D-manno-octulosonyl-lipid IV(A) <=> KDO2-lipid IVA. 3-Deoxy-D-manno-octulosonyl-lipid IV(A) + CMP-3-deoxy-D-manno-octulosonate <=> KDO2-lipid IVA + CMP (R05074, EC 2.4.99.13). Catalysed by 3-deoxy-D-manno-octulosonic-acid transferase: waaA.
(9) KDO2-lipid IVA <=> Lauroyl-KDO2-lipid IV(A). Dodecanoyl-[acyl-carrier protein] + KDO2-lipid IVA <=> Lauroyl-KDO2-lipid IV(A) + Acyl-carrier protein (R05146, EC 2.3.1.241). Catalysed by Kdo2-lipid IVA lauroyltransferase/acyltransferase: H3L96_01280.
(10) Lauroyl-KDO2-lipid IV(A) <=> KDO2-lipid A. Reaction R05075. No gene is listed for this step.

## Riboflavin biosynthesis, plants and bacteria, GTP => riboflavin/FMN/FAD (module M00125, partly present)
(1) GTP <=> 2,5-Diamino-6-(5-phospho-D-ribosylamino)pyrimidin-4(3H)-one. GTP + 4 H2O <=> Formate + 2,5-Diamino-6-(5-phospho-D-ribosylamino)pyrimidin-4(3H)-one + 2 Orthophosphate (R00425, EC 3.5.4.25). Catalysed by GTP cyclohydrolase II: ribA (H3L96_11955); 3,4-dihydroxy 2-butanone 4-phosphate synthase / GTP cyclohydrolase II: ribB (H3L96_10340).
(2) 2,5-Diamino-6-(5-phospho-D-ribosylamino)pyrimidin-4(3H)-one <=> 5-Amino-6-(5'-phosphoribosylamino)uracil. 2,5-Diamino-6-(5-phospho-D-ribosylamino)pyrimidin-4(3H)-one + H2O <=> 5-Amino-6-(5'-phosphoribosylamino)uracil + Ammonia (R03459, EC 3.5.4.26). Catalysed by diaminohydroxyphosphoribosylaminopyrimidine deaminase / 5-amino-6-(5-phosphoribosylamino)uracil reductase: ribD (H3L96_07115).
(3) 5-Amino-6-(5'-phosphoribosylamino)uracil <=> 5-Amino-6-(5'-phospho-D-ribitylamino)uracil. 5-Amino-6-(5'-phospho-D-ribitylamino)uracil + NADP+ <=> 5-Amino-6-(5'-phosphoribosylamino)uracil + NADPH + H+ (R03458, EC 1.1.1.193). Catalysed by diaminohydroxyphosphoribosylaminopyrimidine deaminase / 5-amino-6-(5-phosphoribosylamino)uracil reductase: ribD.
(4) 5-Amino-6-(5'-phospho-D-ribitylamino)uracil <=> 5-Amino-6-(1-D-ribitylamino)uracil. Reaction R07280. No gene is listed for this step.
(5) New starting compound: D-Ribulose 5-phosphate <=> L-3,4-Dihydroxybutan-2-one 4-phosphate. D-Ribulose 5-phosphate <=> L-3,4-Dihydroxybutan-2-one 4-phosphate + Formate (R07281, EC 4.1.99.12). Catalysed by 3,4-dihydroxy 2-butanone 4-phosphate synthase / GTP cyclohydrolase II: ribB.
(6) 5-Amino-6-(1-D-ribitylamino)uracil + L-3,4-Dihydroxybutan-2-one 4-phosphate <=> 6,7-Dimethyl-8-(D-ribityl)lumazine. 5-Amino-6-(1-D-ribitylamino)uracil + L-3,4-Dihydroxybutan-2-one 4-phosphate <=> 6,7-Dimethyl-8-(D-ribityl)lumazine + 2 H2O + Orthophosphate (R04457, EC 2.5.1.78). Catalysed by 6,7-dimethyl-8-ribityllumazine synthase: H3L96_00605.
(7) 6,7-Dimethyl-8-(D-ribityl)lumazine <=> Riboflavin. 2 6,7-Dimethyl-8-(D-ribityl)lumazine <=> Riboflavin + 5-Amino-6-(1-D-ribitylamino)uracil (R00066, EC 2.5.1.9). Catalysed by riboflavin synthase: H3L96_11240.
(8) Riboflavin <=> FMN. ATP + Riboflavin <=> ADP + FMN (R00549, EC 2.7.1.26). Catalysed by riboflavin kinase / FMN adenylyltransferase: ribF (H3L96_06355).
(9) FMN <=> FAD. ATP + FMN <=> Diphosphate + FAD (R00161, EC 2.7.7.2). Catalysed by riboflavin kinase / FMN adenylyltransferase: ribF.

## Ubiquinone biosynthesis, prokaryotes, chorismate (+ polyprenyl-PP) => ubiquinol (module M00117, partly present)
(1) Chorismate <=> 4-Hydroxybenzoate. 4-Hydroxybenzoate + Pyruvate <=> Chorismate (R01302, EC 4.1.3.40). Catalysed by chorismate lyase: H3L96_08555.
(2) 4-Hydroxybenzoate + all-trans-Polyprenyl diphosphate <=> 4-Hydroxy-3-polyprenylbenzoate. all-trans-Polyprenyl diphosphate + 4-Hydroxybenzoate <=> 4-Hydroxy-3-polyprenylbenzoate + Diphosphate (R05000, EC 2.5.1.39). Catalysed by 4-hydroxybenzoate polyprenyltransferase: ubiA (H3L96_08560).
